Lactobacillus brevis (jmcamza/biotech-strains-gems): Butanoate metabolism
Organism: Levilactobacillus brevis
5 reactions and 2 genes.
The model file names no subsystems; reactions are grouped by the subsystem or pathway that their identifiers have in BiGG, VMH, KEGG or MetaCyc, so a group may be only a fragment of its pathway.

1. Acetoin dehydrogenase (ACTD), EC 1.1.1.303
   NAD+ + R Acetoin -> H+ + NADH + Diacetyl  (cytosol)
   Genes: DQN51_RS01020

2. Acetoin dehydrogenase (ACTDa)
   NADP+ + R Acetoin -> H+ + NADPH + Diacetyl  (cytosol)
   Genes: DQN51_RS01020

3. Butyrate kinase (BUTKr), EC 2.7.2.7
   ATP + Butyrate (n-C4:0) -> ADP + Butanoyl phosphate  (cytosol)

4. Phosphate butyryltransferase (PBUTT), EC 2.3.1.19
   Butanoyl-CoA + Phosphate <-> CoA + Butanoyl phosphate  (cytosol)
   Genes: pta

5. HCO3 equilibration reaction (HCO3E), EC 4.2.1.1
   CO2 + H2O <-> H+ + Bicarbonate  (cytosol)
   Genes: none (spontaneous)

Genes: DQN51_RS01020, pta